Cardiolipin Biosynthesis CL(8:0/18:0/a-21:0/25:0) (SMP0319863)

Organism: Mus musculus
Category: Metabolite Pathway / Metabolic

Description:
Cardiolipin (CL) is an important component of the inner mitochondrial membrane where it constitutes about 20% of the total lipid composition. It is essential for the optimal function of numerous enzymes that are involved in mitochondrial energy metabolism (Wikipedia). Cardiolipin biosynthesis occurs mainly in the mitochondria, but there also exists an alternative synthesis route for CDP-diacylglycerol that takes place in the endoplasmic reticulum. This second route may supplement this pathway. All membrane-localized enzymes are coloured dark green in the image. First, dihydroxyacetone phosphate (or glycerone phosphate) from glycolysis is used by the cytosolic enzyme glycerol-3-phosphate dehydrogenase [NAD(+)] to synthesize sn-glycerol 3-phosphate. Second, the mitochondrial outer membrane enzyme glycerol-3-phosphate acyltransferase esterifies an acyl-group to the sn-1 position of sn-glycerol 3-phosphate to form 1-acyl-sn-glycerol 3-phosphate (lysophosphatidic acid or LPA). Third, the enzyme 1-acyl-sn-glycerol-3-phosphate acyltransferase converts LPA into phosphatidic acid (PA or 1,2-diacyl-sn-glycerol 3-phosphate) by esterifying an acyl-group to the sn-2 position of the glycerol backbone. PA is then transferred to the inner mitochondrial membrane to continue cardiolipin synthesis. Fourth, magnesium-dependent phosphatidate cytidylyltransferase catalyzes the conversion of PA into CDP-diacylglycerol. Fifth, CDP-diacylglycerol--glycerol-3-phosphate 3-phosphatidyltransferase synthesizes phosphatidylglycerophosphate (PGP). Sixth, phosphatidylglycerophosphatase and protein-tyrosine phosphatase dephosphorylates PGP to form phosphatidylglycerol (PG). Last, cardiolipin synthase catalyzes the synthesis of cardiolipin by transferring a phosphatidyl group from a second CDP-diacylglycerol to PG. It requires a divalent metal cation cofactor.

References:
PMID 3027100, PMID 3755721, PMID 3015943, PMID 1721057, PMID 16682971, PMID 16141072